One subsystem of SRR9220540.asm1 (Gibbons-Lab/2021_microbiome_course_data), a genome-scale metabolic model of an organism or community that the file does not name: 9 reactions and 1 gene.
The model file names no subsystems; reactions are grouped by the subsystem or pathway that their identifiers have in BiGG, VMH, KEGG or MetaCyc, so a group may be only a fragment of its pathway.

reaction | equation | compartment | EC | gene rule | PMID
Toluene monooxygenase  pWW0 | H+ + NADH + O2 + P-methyltoluene => 4-methylbenzyl alcohol + H2O + NAD+ | cytosol | 1.14.13.- | - | -
Benzyl alcohol dehydrogenase | 4-methylbenzyl alcohol + NAD+ => P-methylbenzaldehyde + H+ + NADH | cytosol | 1.1.1.21, 1.1.1.90 | - | -
Benzaldehyde dehydrogenase | P-methylbenzaldehyde + H2O + NAD+ => 2 H+ + NADH + P-toluate | cytosol | 1.2.1.28, 1.2.1.3, 1.2.1.7 | - | -
Benzoate 1 2 dioxygenase | H+ + NADH + O2 + P-toluate => Cis-1,2-Dihydroxy-4-methylcyclohexa-3,5-diene-1-carboxylate + NAD+ | cytosol | 1.14.12.-, 1.14.12.10 | - | -
1 2 dihydrodihydroxybenzoate dehydrogenase | Cis-1,2-Dihydroxy-4-methylcyclohexa-3,5-diene-1-carboxylate + NAD+ => 4-Methylcatechol + CO2 + NADH | cytosol | 1.3.1.67 | - | -
Catechol 2 3 dioxygenase | 4-Methylcatechol + O2 => H+ + 2-Hydroxy-5-methyl-cis,cis-muconic semialdehyde | cytosol | 1.13.11.2 | - | -
2 hydroxymuconic semi aldehyde  p xylene | H2O + 2-Hydroxy-5-methyl-cis,cis-muconic semialdehyde => 2-Hydroxy-cis-hex-2,4-dienoate + Formate + H+ | cytosol | 3.7.1.9 | - | -
2 oxopent 4 enoate hydratase p xylene | 2-Hydroxy-cis-hex-2,4-dienoate + H2O => 4-Hydroxy-2-oxohexanoic acid | cytosol | 4.2.1.132, 4.2.1.80 | - | -
4-hydroxy-2-oxopentanoate aldolase(p-xylene) | 4-Hydroxy-2-oxohexanoic acid => Propanal + Pyruvate | cytosol | 4.1.2.n4, 4.1.3.39, 4.1.3.43 | k141_1997_12 | -

Subsystem: Aromatic Compounds Degradation, Toluene Pathway